Pathway: RNA degradation - Burkholderia sp. THE68
KEGG pathway burt03018
Organism: Burkholderia sp. THE68 (Prokaryotes > Bacteria > Betaproteobacteria > Burkholderia)
Projected from a reference pathway through KEGG orthologs, so not all of it need apply to this organism.
Only part of this genome's gene assignments is listed here.
Class: Genetic Information Processing > Folding, sorting and degradation

Genes
  ppk (BTHE68_17300): polyphosphate kinase [K00937; EC 2.7.4.1]
  pnp (BTHE68_15800): polyribonucleotide nucleotidyltransferase [K00962; EC 2.7.7.8]
  pcnB (BTHE68_04150): poly(A) polymerase [K00970; EC 2.7.7.19]
  eno_1 (BTHE68_16370): enolase 1/2/3 [K01689; EC 4.2.1.11]
  eno_2 (BTHE68_60870): enolase 1/2/3 [K01689; EC 4.2.1.11]
  rho (BTHE68_14500): transcription termination factor Rho [K03628]
  recQ (BTHE68_23420): ATP-dependent DNA helicase RecQ [K03654; EC 5.6.2.4]
  BTHE68_63060: hypothetical protein [K03666]
  dnaK (BTHE68_03750): molecular chaperone DnaK [K04043]
  groL1 (BTHE68_19920): chaperonin GroEL [K04077; EC 5.6.1.7]
  rppH (BTHE68_21530): putative (di)nucleoside polyphosphate hydrolase [K08311; EC 3.6.1.-]
  vacB (BTHE68_14830): ribonuclease R [K12573; EC 3.1.13.1]
  BTHE68_60210: polyphosphate kinase 2 [K22468; EC 2.7.4.34]
  BTHE68_69230: polyphosphate kinase 2 [K22468; EC 2.7.4.34]
